Pathway: Lysosome - Paenibacillus polymyxa SC2
KEGG pathway ppm04142
Organism: Paenibacillus polymyxa SC2 (Prokaryotes > Bacteria > Bacilli > Paenibacillus)
Genes are placed on KEGG's reference pathway by orthology. The organism may not use every step.
Class: Cellular Processes > Transport and catabolism

Lysosomes are membrane-delimited organelles in animal cells serving as the cell's main digestive compartment to which all sorts of macromolecules are delivered for degradation. They contain more than 40 hydrolases in an acidic environment (pH of about 5). After synthesis in the ER, lysosomal enzymes are decorated with mannose-6-phosphate residues, which are recognized by mannose-6-phosphate receptors in the trans-Golgi network. They are packaged into clathrin-coated vesicles and are transported to late endosomes. Substances for digestion are acquired by the lysosomes via a series of processes including endocytosis, phagocytosis, and autophagy.

Genes:
- srfJ1 (PPSC2_03510): glycosyl hydrolase [K01201; EC 3.2.1.45]
- srfJ3 (PPSC2_04785): beta-1,6-glucanase [K01201; EC 3.2.1.45]
- gusB (PPSC2_12705): beta-glucuronidase [K01195; EC 3.2.1.31]
- bmnA (PPSC2_09340): beta-galactosidase [K01192; EC 3.2.1.25]
- hyl (PPSC2_01915): hyaluronidase [K01197; EC 3.2.1.35]
